SRR9206218.asm1 (Gibbons-Lab/2021_microbiome_course_data): Redox Metabolism
Organism: an organism or community that the file does not name
5 reactions and 5 genes.
The model file names no subsystems; reactions are grouped by the subsystem or pathway that their identifiers have in BiGG, VMH, KEGG or MetaCyc, so a group may be only a fragment of its pathway.

- Formaldehyde + H2O + Nicotinamide adenine dinucleotide => Formate + 2 H+ + Nicotinamide adenine dinucleotide - reduced in the cytosol. Aldehyde dehydrogenase  formaldehyde  NAD (EC 1.2.1.46), encoded by k141_1042_104. Rhea 16425, 16426; KEGG R00604; MetaNetX MNXR95732.
- 2 H+ [cytosol] + Menaquinol 8 [cytosol] + 0.5 O2 [cytosol] => H2O [cytosol] + 2 H+ [extracellular space] + Menaquinone 8 [cytosol]. CYTBD2, encoded by k141_1186_36 and k141_1309_11. MetaNetX MNXR97032.
- Ethanolamine + Reduced FMN + O2 => Acetaldehyde + FMN C17H19N4O9P + Nitrite + 6 H+ in the cytosol. Nitronate Monooxygenase, encoded by k141_450_17.
- Carboxymycobactin T (R=8 carbon, final carbon is carboxyl group) [cytosol] + Iron (Fe3+) [extracellular space] => Iron(III) chelated carboxymycobactin T (R=8 carbon, final carbon is carboxyl group) [cytosol]. CMCBTFL, encoded by k141_601_43. MetaNetX MNXR96798.
- Iron(III) chelated carboxymycobactin T (R=8 carbon, final carbon is carboxyl group) => Carboxymycobactin T (R=8 carbon, final carbon is carboxyl group) + Iron (Fe3+) + H+ in the cytosol. CMCBTFU, encoded by k141_601_43. MetaNetX MNXR96799.